Path2Models BMID000000141034: Tetracycline biosynthesis
Organism: Desulfitobacterium hafniense (strain DCB-2 / DSM 10664)
1 reaction and 3 genes.
The model assigns no subsystems; reactions are grouped by the KEGG pathway of their KEGG reaction, so a group may be only a fragment of its pathway. Arrows are two-way because the pipeline did not curate directions.

1. Acetyl-CoA:carbon-dioxide ligase (ADP-forming) (MNXR358_i), EC 6.4.1.2
   H(+) + malonyl-CoA(5-) + ADP + phosphate <=> acetyl-CoA(4-) + ATP + bicarbonate  (intracellular)
   Genes: Dhaf_2413 or Dhaf_2414 or Dhaf_3507

Genes: Dhaf_2413, Dhaf_2414, Dhaf_3507